Organism: Bos taurus
Category: Metabolite Pathway / Metabolic
Propagated by homology from SMP0035266

Summary
A triglyceride (TG, triacylglycerol, TAG, or triacylglyceride) is an ester derived from glycerol and three fatty acids. Triglycerides are the main constituents of body fat in humans and other animals, as well as vegetable fat. They are also present in the blood to enable the bidirectional transference of adipose fat and blood glucose from the liver, and are a major component of human skin oils. (Wikipedia) De novo biosynthesis of triglycerides is also known as the phosphatidic acid pathway, and it is mainly associated with the liver and adipose tissue. All membrane-localized enzymes are coloured dark green in the image. First, dihydroxyacetone phosphate (or glycerone phosphate) from glycolysis is used by the cytosolic enzyme glycerol-3-phosphate dehydrogenase [NAD(+)] to synthesize sn-glycerol 3-phosphate. Second, the mitochondrial outer membrane enzyme glycerol-3-phosphate acyltransferase esterifies an acyl-group to the sn-1 position of sn-glycerol 3-phosphate to form 1-acyl-sn-glycerol 3-phosphate (lysophosphatidic acid or LPA). The next three steps are localized to the endoplasmic reticulum membrane. The enzyme 1-acyl-sn-glycerol-3-phosphate acyltransferase converts LPA into phosphatidic acid (1,2-diacyl-sn-glycerol 3-phosphate) by esterifying an acyl-group to the sn-2 position of the glycerol backbone. Next, magnesium-dependent phosphatidate phosphatase catalyzes the conversion of phosphatidic acid into diacylglycerol. Last, the enzyme diacylglycerol O-acyltransferase synthesizes triacylglycerol from diacylglycerol and a fatty acyl-CoA.

Proteins
Glycerol-3-phosphate dehydrogenase [NAD(+)], cytoplasmic (GPD1, Q5EA88)

Metabolites
Arachidonyl-CoA; Coenzyme A; DG(20:4(5Z,8Z,11Z,14Z)/20:2(11Z,14Z)/0:0); Dihydroxyacetone phosphate; Eicosadienoyl-CoA; Eicosatetraenoyl-CoA; Glycerol 3-phosphate; Hydrogen Ion; LysoPA(20:4(5Z,8Z,11Z,14Z)/0:0); NAD; NADH; PA(20:4(5Z,8Z,11Z,14Z)/20:2(11Z,14Z)); Phosphate; TG(20:4(5Z,8Z,11Z,14Z)/20:2(11Z,14Z)/20:4(8Z,11Z,14Z,17Z)); Water

Reactions among these elements
1. Dihydroxyacetone phosphate + NADH => Glycerol 3-phosphate + NAD; catalysed by Glycerol-3-phosphate dehydrogenase [NAD(+)], cytoplasmic (GPD1)
2. Arachidonyl-CoA + Glycerol 3-phosphate => Coenzyme A + LysoPA(20:4(5Z,8Z,11Z,14Z)/0:0); catalysed by Glycerol-3-phosphate acyltransferase (GNPAT)
3. LysoPA(20:4(5Z,8Z,11Z,14Z)/0:0) + Eicosadienoyl-CoA => Coenzyme A + PA(20:4(5Z,8Z,11Z,14Z)/20:2(11Z,14Z)); catalysed by 1-Acyl-sn-glycerol-3-phosphate acyltransferase
4. PA(20:4(5Z,8Z,11Z,14Z)/20:2(11Z,14Z)) + Water => DG(20:4(5Z,8Z,11Z,14Z)/20:2(11Z,14Z)/0:0) + Phosphate; catalysed by Phosphatidate phosphatase
5. DG(20:4(5Z,8Z,11Z,14Z)/20:2(11Z,14Z)/0:0) + Eicosatetraenoyl-CoA => TG(20:4(5Z,8Z,11Z,14Z)/20:2(11Z,14Z)/20:4(8Z,11Z,14Z,17Z)) + Coenzyme A; catalysed by Diacylglycerol O-acyltransferase

References
PMID 16305752, PMID 16276094, PMID 11860120, PMID 19393038, PMID 11827942, PMID 12077321

Pathway: De Novo Triacylglycerol Biosynthesis TG(20:4(5Z,8Z,11Z,14Z)/20:2(11Z,14Z)/20:4(8Z,11Z,14Z,17Z)) (SMP0160775)